Pseudomonas_E_yamanorum_MAG_01_testmultiplegenomes (TheMEMOLab/SalmonMicrobialGenomeAtlas_SMGA): Terpenoid backbone biosynthesis
Organism: an organism or community that the file does not name
12 reactions and 6 genes.

1. 1-deoxy-D-xylulose 5-phosphate synthase (DXPS), EC 2.2.1.7
   Glyceraldehyde 3-phosphate + H+ + Pyruvate => CO2 + 1-deoxy-D-xylulose 5-phosphate  (cytosol)
   Genes: Pseudomonas_E_yamanorum_MAG_01__testmultiplegenomes.RAST.CDS.1253

2. 1-deoxy-D-xylulose reductoisomerase, reversible (DXPRIr)
   1-deoxy-D-xylulose 5-phosphate + H+ + NADPH <=> 2-C-methyl-D-erythritol 4-phosphate + NADP+  (cytosol)
   Genes: Pseudomonas_E_yamanorum_MAG_01__testmultiplegenomes.RAST.CDS.1893

3. 2-C-methyl-D-erythritol 4-phosphate cytidylyltransferase (MEPCT), EC 2.7.7.60
   2-C-methyl-D-erythritol 4-phosphate + CTP + H+ => 4-(cytidine 5-diphospho)-2-C-methyl-D-erythritol + Diphosphate  (cytosol)

4. 4-(cytidine 5-diphospho)-2-C-methyl-D-erythritol kinase (CDPMEK), EC 2.7.1.148
   4-(cytidine 5-diphospho)-2-C-methyl-D-erythritol + ATP => 2-phospho-4-(cytidine 5-diphospho)-2-C-methyl-D-erythritol + ADP + H+  (cytosol)

5. 2-C-methyl-D-erythritol 2,4-cyclodiphosphate synthase (MECDPS), EC 4.6.1.12
   2-phospho-4-(cytidine 5-diphospho)-2-C-methyl-D-erythritol => 2-C-methyl-D-erythritol 2,4-cyclodiphosphate + CMP  (cytosol)

6. 2C-methyl-D-erythritol 2,4 cyclodiphosphate dehydratase (MECDPDH2)
   2-C-methyl-D-erythritol 2,4-cyclodiphosphate + NADH => 1-hydroxy-2-methyl-2-(E)-butenyl 4-diphosphate + H2O + NAD+  (cytosol)

7. 1-hydroxy-2-methyl-2-(E)-butenyl 4-diphosphate reductase (dmpp) (DMPPS), EC 1.17.1.2
   1-hydroxy-2-methyl-2-(E)-butenyl 4-diphosphate + H+ + NADH => Dimethylallyl diphosphate + H2O + NAD+  (cytosol)

8. 1-Deoxy-D-xylulose kinase (DXYLK), EC 2.7.1
   ATP + 1-deoxy-D-xylulose => ADP + 1-deoxy-D-xylulose 5-phosphate + H+  (cytosol)
   Genes: Pseudomonas_E_yamanorum_MAG_01__testmultiplegenomes.RAST.CDS.45 or Pseudomonas_E_yamanorum_MAG_01__testmultiplegenomes.RAST.CDS.2551

9. di-trans,poly-cis-Decaprenyl-diphosphate:isopentenyl-diphosphate (IPDPUPT)
   7 Isopentenyl diphosphate + trans,trans,cis-Geranylgeranyl diphosphate => 7 Diphosphate + Undecaprenyl diphosphate  (cytosol)

10. prenyl transferase (PREN)
   Farnesyl diphosphate + 4 Isopentenyl diphosphate => all-trans-Heptaprenyl diphosphate + 4 Diphosphate  (cytosol)

11. all-trans-Heptaprenyltransferase (HETT)
   all-trans-Heptaprenyl diphosphate + Isopentenyl diphosphate => all-trans-Octaprenyl diphosphate + Diphosphate  (cytosol)

12. solanesyl-diphosphate:4-hydroxybenzoate nonaprenyltransferase (SDPNPT)
   4-hydroxybenzoate + all-trans-Nonaprenyl diphosphate; solanesyl diphosphate <=> Nonaprenyl-4-hydroxybenzoate + Diphosphate  (cytosol)
   Genes: Pseudomonas_E_yamanorum_MAG_01__testmultiplegenomes.RAST.CDS.122 or Pseudomonas_E_yamanorum_MAG_01__testmultiplegenomes.RAST.CDS.460